AGORA2 Staphylococcus aureus subsp aureus 21172: Starch and sucrose metabolism
Organism: Staphylococcus aureus subsp aureus 21172
5 reactions and 3 genes.

- Water + Sucrose 6-phosphate → D-Fructose + D-Glucose 6-phosphate in the cytosol. beta-fructofuranosidase (EC 3.2.1.26), no gene assigned. MetaNetX MNXR82862.
- Water + Maltose → 2 D-glucose in the cytosol. Alpha-Glucosidase (EC 3.2.1.20), encoded by SA21172_RS07075. KEGG R00028; MetaNetX MNXR101350.
- Water + Maltose 6-phosphate → D-Glucose 6-phosphate + D-glucose in the cytosol. maltose-6-phosphate hydrolase (EC 3.2.1.122), no gene assigned. MetaNetX MNXR93691.
- Acetyl-CoA + Maltose ⇌ Acetyl-maltose + Coenzyme A in the cytosol. maltose O-acetyltransferase (EC 2.3.1.79), encoded by SA21172_RS16050. MetaNetX MNXR3392.
- Water + alpha,alpha-Trehalose 6-phosphate → D-Glucose 6-phosphate + D-glucose in the cytosol. trehalose-6-phosphate hydrolase (EC 3.2.1.93), encoded by SA21172_RS09595. MetaNetX MNXR93690.